# Biosynthesis of cofactors - Leucobacter luti
KEGG pathway llut01240
Organism: Leucobacter luti (Prokaryotes > Bacteria > Actinomycetota > Leucobacter)
Derived from the reference map by orthology, which does not show that the pathway is active here.
Class: Pathway map

## Pyrimidine ribonucleotide biosynthesis, UMP => UDP/UTP,CDP/CTP (module M00052, complete in this genome)
1. UMP <=> UDP. ATP + UMP <=> ADP + UDP (R00158, EC 2.7.4.22). Catalysed by uridylate kinase: pyrH (K1X41_15135).
2. UDP <=> UTP. ATP + UDP <=> ADP + UTP (R00156, EC 2.7.4.6). Catalysed by nucleoside-diphosphate kinase: ndk (K1X41_01650).
3. UTP => CTP. ATP + UTP + Ammonia <=> ADP + Orthophosphate + CTP (R00571, EC 6.3.4.2). Catalysed by CTP synthase: K1X41_05730. Alternatively: ATP + UTP + L-Glutamine + H2O <=> ADP + Orthophosphate + CTP + L-Glutamate (R00573, EC 6.3.4.2). Catalysed by CTP synthase: K1X41_05730.
4. CTP <=> CDP. ATP + CDP <=> ADP + CTP (R00570, EC 2.7.4.6). Catalysed by nucleoside-diphosphate kinase: ndk.

## Coenzyme A biosynthesis, pantothenate => CoA (module M00120, complete in this genome)
1. Pantothenate => D-4'-Phosphopantothenate. ATP + Pantothenate <=> ADP + D-4'-Phosphopantothenate (R03018, EC 2.7.1.33). Catalysed by type I pantothenate kinase: coaA (K1X41_12830).
2. D-4'-Phosphopantothenate => (R)-4'-Phosphopantothenoyl-L-cysteine. CTP + D-4'-Phosphopantothenate + L-Cysteine <=> CMP + Diphosphate + (R)-4'-Phosphopantothenoyl-L-cysteine (R04231, EC 6.3.2.5). Catalysed by phosphopantothenoylcysteine decarboxylase / phosphopantothenate---cysteine ligase: K1X41_03325.
3. (R)-4'-Phosphopantothenoyl-L-cysteine => Pantetheine 4'-phosphate. (R)-4'-Phosphopantothenoyl-L-cysteine <=> Pantetheine 4'-phosphate + CO2 (R03269, EC 4.1.1.36). Catalysed by phosphopantothenoylcysteine decarboxylase / phosphopantothenate---cysteine ligase: K1X41_03325.
4. Pantetheine 4'-phosphate => Dephospho-CoA. ATP + Pantetheine 4'-phosphate <=> Diphosphate + Dephospho-CoA (R03035, EC 2.7.7.3). Catalysed by pantetheine-phosphate adenylyltransferase: coaD (K1X41_00390).
5. Dephospho-CoA => CoA. ATP + Dephospho-CoA <=> ADP + CoA (R00130, EC 2.7.1.24). Catalysed by dephospho-CoA kinase: coaE (K1X41_02465).

## Adenine ribonucleotide biosynthesis, IMP => ADP,ATP (module M00049, complete in this genome)
1. IMP => N6-(1,2-Dicarboxyethyl)-AMP. GTP + IMP + L-Aspartate <=> GDP + Orthophosphate + N6-(1,2-Dicarboxyethyl)-AMP (R01135, EC 6.3.4.4). Catalysed by adenylosuccinate synthase: K1X41_08120.
2. N6-(1,2-Dicarboxyethyl)-AMP => AMP. N6-(1,2-Dicarboxyethyl)-AMP <=> Fumarate + AMP (R01083, EC 4.3.2.2). Catalysed by adenylosuccinate lyase: purB (K1X41_09215).
3. AMP => ADP. ATP + AMP <=> 2 ADP (R00127, EC 2.7.4.3). Catalysed by adenylate kinase: K1X41_12760.
4. ADP => ATP. ATP + NDP <=> ADP + Nucleoside triphosphate (R00331, EC 2.7.4.6). Catalysed by nucleoside-diphosphate kinase: ndk.

## Riboflavin biosynthesis, plants and bacteria, GTP => riboflavin/FMN/FAD (module M00125, partly present)
1. GTP => 2,5-Diamino-6-(5-phospho-D-ribosylamino)pyrimidin-4(3H)-one. GTP + 4 H2O <=> Formate + 2,5-Diamino-6-(5-phospho-D-ribosylamino)pyrimidin-4(3H)-one + 2 Orthophosphate (R00425, EC 3.5.4.25). Catalysed by 3,4-dihydroxy 2-butanone 4-phosphate synthase / GTP cyclohydrolase II: ribA (K1X41_08040).
2. 2,5-Diamino-6-(5-phospho-D-ribosylamino)pyrimidin-4(3H)-one => 5-Amino-6-(5'-phosphoribosylamino)uracil. 2,5-Diamino-6-(5-phospho-D-ribosylamino)pyrimidin-4(3H)-one + H2O <=> 5-Amino-6-(5'-phosphoribosylamino)uracil + Ammonia (R03459, EC 3.5.4.26). Catalysed by diaminohydroxyphosphoribosylaminopyrimidine deaminase / 5-amino-6-(5-phosphoribosylamino)uracil reductase: ribD (K1X41_08030).
3. 5-Amino-6-(5'-phosphoribosylamino)uracil => 5-Amino-6-(5'-phospho-D-ribitylamino)uracil. 5-Amino-6-(5'-phospho-D-ribitylamino)uracil + NADP+ <=> 5-Amino-6-(5'-phosphoribosylamino)uracil + NADPH + H+ (R03458, EC 1.1.1.193). Catalysed by diaminohydroxyphosphoribosylaminopyrimidine deaminase / 5-amino-6-(5-phosphoribosylamino)uracil reductase: ribD.
4. 5-Amino-6-(5'-phospho-D-ribitylamino)uracil => 5-Amino-6-(1-D-ribitylamino)uracil. Reaction R07280. No gene is listed for this step.
5. New starting compound: D-Ribulose 5-phosphate => L-3,4-Dihydroxybutan-2-one 4-phosphate. D-Ribulose 5-phosphate <=> L-3,4-Dihydroxybutan-2-one 4-phosphate + Formate (R07281, EC 4.1.99.12). Catalysed by 3,4-dihydroxy 2-butanone 4-phosphate synthase / GTP cyclohydrolase II: ribA.
6. 5-Amino-6-(1-D-ribitylamino)uracil + L-3,4-Dihydroxybutan-2-one 4-phosphate => 6,7-Dimethyl-8-(D-ribityl)lumazine. 5-Amino-6-(1-D-ribitylamino)uracil + L-3,4-Dihydroxybutan-2-one 4-phosphate <=> 6,7-Dimethyl-8-(D-ribityl)lumazine + 2 H2O + Orthophosphate (R04457, EC 2.5.1.78). Catalysed by 6,7-dimethyl-8-ribityllumazine synthase: ribH (K1X41_08045).
7. 6,7-Dimethyl-8-(D-ribityl)lumazine => Riboflavin. 2 6,7-Dimethyl-8-(D-ribityl)lumazine <=> Riboflavin + 5-Amino-6-(1-D-ribitylamino)uracil (R00066, EC 2.5.1.9). Catalysed by riboflavin synthase: K1X41_08035.
8. Riboflavin => FMN. ATP + Riboflavin <=> ADP + FMN (R00549, EC 2.7.1.26). Catalysed by riboflavin kinase / FMN adenylyltransferase: K1X41_06280.
9. FMN => FAD. ATP + FMN <=> Diphosphate + FAD (R00161, EC 2.7.7.2). Catalysed by riboflavin kinase / FMN adenylyltransferase: K1X41_06280.

## Heme biosynthesis, plants and bacteria, glutamate => heme (module M00121, partly present)
1. L-Glutamate => L-Glutamyl-tRNA(Glu). tRNA(Glu) + L-Glutamate + ATP <=> L-Glutamyl-tRNA(Glu) + Diphosphate + AMP (R05578, EC 6.1.1.17). Catalysed by glutamyl-tRNA synthetase: gltX (K1X41_02960).
2. L-Glutamyl-tRNA(Glu) => (S)-4-Amino-5-oxopentanoate. L-Glutamyl-tRNA(Glu) + NADPH + H+ <=> (S)-4-Amino-5-oxopentanoate + tRNA(Glu) + NADP+ (R04109, EC 1.2.1.70). Catalysed by glutamyl-tRNA reductase: K1X41_04315.
3. (S)-4-Amino-5-oxopentanoate => 5-Aminolevulinate. 5-Aminolevulinate <=> (S)-4-Amino-5-oxopentanoate (R02272, EC 5.4.3.8). Catalysed by glutamate-1-semialdehyde 2,1-aminomutase: K1X41_06105.
4. 5-Aminolevulinate => Porphobilinogen. 2 5-Aminolevulinate <=> Porphobilinogen + 2 H2O (R00036, EC 4.2.1.24). Catalysed by porphobilinogen synthase: hemB (K1X41_04290).
5. Porphobilinogen => Hydroxymethylbilane. Reaction R00084. No gene is listed for this step.
6. Hydroxymethylbilane => Uroporphyrinogen III. Hydroxymethylbilane <=> Uroporphyrinogen III + H2O (R03165, EC 4.2.1.75). Catalysed by uroporphyrinogen-III synthase: K1X41_08370.
7. Uroporphyrinogen III => Coproporphyrinogen III. Uroporphyrinogen III <=> Coproporphyrinogen III + 4 CO2 (R03197, EC 4.1.1.37). Catalysed by uroporphyrinogen decarboxylase: hemE (K1X41_04310).
8. Coproporphyrinogen III => Protoporphyrinogen IX. Reaction R03220 or R06895. No gene is listed for this step.
9. Protoporphyrinogen IX => Protoporphyrin. Protoporphyrinogen IX + 3 Oxygen <=> Protoporphyrin + 3 Hydrogen peroxide (R03222, EC 1.3.3.4). Catalysed by protoporphyrinogen/coproporphyrinogen III oxidase: K1X41_04305, K1X41_08390.
10. Protoporphyrin => Heme. Protoporphyrin + Fe2+ <=> Heme + 2 H+ (R00310, EC 4.98.1.1). Catalysed by protoporphyrin/coproporphyrin ferrochelatase: K1X41_01055.

## Heme biosynthesis, bacteria, glutamyl-tRNA => coproporphyrin III => heme (module M00926, partly present)
1. L-Glutamyl-tRNA(Glu) => (S)-4-Amino-5-oxopentanoate. Reaction R04109 (K1X41_04315), as in step 2 of module M00121.
2. (S)-4-Amino-5-oxopentanoate => 5-Aminolevulinate. Reaction R02272 (K1X41_06105), as in step 3 of module M00121.
3. 5-Aminolevulinate => Porphobilinogen. Reaction R00036 (hemB), as in step 4 of module M00121.
4. Porphobilinogen => Hydroxymethylbilane. Reaction R00084. No gene is listed for this step.
5. Hydroxymethylbilane => Uroporphyrinogen III. Reaction R03165 (K1X41_08370), as in step 6 of module M00121.
6. Uroporphyrinogen III => Coproporphyrinogen III. Reaction R03197 (hemE), as in step 7 of module M00121.
7. Coproporphyrinogen III => Coproporphyrin III. Coproporphyrinogen III + 3 Oxygen <=> Coproporphyrin III + 3 Hydrogen peroxide (R04178, EC 1.3.3.15). Catalysed by protoporphyrinogen/coproporphyrinogen III oxidase: K1X41_04305, K1X41_08390.
8. Coproporphyrin III => Fe-coproporphyrin III. Fe-coproporphyrin III + 2 H+ <=> Coproporphyrin III + Fe2+ (R11329, EC 4.99.1.9). Catalysed by protoporphyrin/coproporphyrin ferrochelatase: K1X41_01055.
9. Fe-coproporphyrin III => Heme. Fe-coproporphyrin III + 2 Hydrogen peroxide <=> Heme + 2 CO2 + 4 H2O (R11522, EC 1.3.98.5). Catalysed by hydrogen peroxide-dependent heme synthase: K1X41_01060.

## De novo pyrimidine biosynthesis, glutamine (+ PRPP) => UMP (module M00051, partly present)
1. L-Glutamine => Carbamoyl phosphate. 2 ATP + L-Glutamine + HCO3- + H2O <=> 2 ADP + Orthophosphate + L-Glutamate + Carbamoyl phosphate (R00575, EC 6.3.5.5). Catalysed by carbamoyl-phosphate synthase large subunit: carB (K1X41_00970); carbamoyl-phosphate synthase small subunit: carA (K1X41_00965).
2. Carbamoyl phosphate => N-Carbamoyl-L-aspartate. Carbamoyl phosphate + L-Aspartate <=> Orthophosphate + N-Carbamoyl-L-aspartate (R01397, EC 2.1.3.2). Catalysed by aspartate carbamoyltransferase catalytic subunit: K1X41_00950.
3. N-Carbamoyl-L-aspartate => (S)-Dihydroorotate. (S)-Dihydroorotate + H2O <=> N-Carbamoyl-L-aspartate (R01993, EC 3.5.2.3). Catalysed by dihydroorotase: K1X41_00955.
4. (S)-Dihydroorotate => Orotate. (S)-Dihydroorotate + Quinone <=> Orotate + Hydroquinone (R01868, EC 1.3.5.2). Catalysed by dihydroorotate dehydrogenase: K1X41_01995.
5. Orotate + 5-Phospho-alpha-D-ribose 1-diphosphate => Orotidine 5'-phosphate. Orotidine 5'-phosphate + Diphosphate <=> Orotate + 5-Phospho-alpha-D-ribose 1-diphosphate (R01870, EC 2.4.2.10). Catalysed by orotate phosphoribosyltransferase: pyrE (K1X41_10820).
6. Orotidine 5'-phosphate => UMP. Orotidine 5'-phosphate <=> UMP + CO2 (R00965, EC 4.1.1.23). Catalysed by orotidine-5'-phosphate decarboxylase: pyrF (K1X41_00975).

## Menaquinone biosynthesis, chorismate (+ polyprenyl-PP) => menaquinol (module M00116, partly present)
1. Chorismate <=> Isochorismate. Reaction R01717. No gene is listed for this step.
2. Isochorismate => 2-Succinyl-5-enolpyruvyl-6-hydroxy-3-cyclohexene-1-carboxylate. Reaction R08165. No gene is listed for this step.
3. 2-Succinyl-5-enolpyruvyl-6-hydroxy-3-cyclohexene-1-carboxylate => (1R,6R)-6-Hydroxy-2-succinylcyclohexa-2,4-diene-1-carboxylate. Reaction R08166. No gene is listed for this step.
4. (1R,6R)-6-Hydroxy-2-succinylcyclohexa-2,4-diene-1-carboxylate => 2-Succinylbenzoate. 2-Succinylbenzoate + H2O <=> (1R,6R)-6-Hydroxy-2-succinylcyclohexa-2,4-diene-1-carboxylate (R04031, EC 4.2.1.113). Catalysed by o-succinylbenzoate synthase: K1X41_10685.
5. 2-Succinylbenzoate => 2-Succinylbenzoyl-CoA. ATP + 2-Succinylbenzoate + CoA <=> AMP + Diphosphate + 2-Succinylbenzoyl-CoA (R04030, EC 6.2.1.26). Catalysed by o-succinylbenzoate---CoA ligase: K1X41_10710.
6. 2-Succinylbenzoyl-CoA => 1,4-Dihydroxy-2-naphthoyl-CoA. 2-Succinylbenzoyl-CoA <=> 1,4-Dihydroxy-2-naphthoyl-CoA + H2O (R07263, EC 4.1.3.36). Catalysed by naphthoate synthase: K1X41_10695.
7. 1,4-Dihydroxy-2-naphthoyl-CoA => 1,4-Dihydroxy-2-naphthoate. Reaction R07262. No gene is listed for this step.
8. 1,4-Dihydroxy-2-naphthoate + all-trans-Polyprenyl diphosphate => Demethylmenaquinol. all-trans-Polyprenyl diphosphate + 1,4-Dihydroxy-2-naphthoate <=> Demethylmenaquinol + Diphosphate + CO2 (R10757, EC 2.5.1.74). Catalysed by 1,4-dihydroxy-2-naphthoate polyprenyltransferase: K1X41_10715.
9. Demethylmenaquinol => Menaquinol. Demethylmenaquinol + S-Adenosyl-L-methionine <=> Menaquinol + S-Adenosyl-L-homocysteine (R09736, EC 2.1.1.163). Catalysed by demethylmenaquinone methyltransferase / 2-methoxy-6-polyprenyl-1,4-benzoquinol methylase: K1X41_10775.

## Molybdenum cofactor biosynthesis, GTP => molybdenum cofactor (module M00880, partly present)
1. GTP => (8S)-3',8-Cyclo-7,8-dihydroguanosine 5'-triphosphate. GTP + S-Adenosyl-L-methionine + Reduced acceptor <=> (8S)-3',8-Cyclo-7,8-dihydroguanosine 5'-triphosphate + 5'-Deoxyadenosine + L-Methionine + Acceptor (R09394, EC 4.1.99.22). Catalysed by GTP 3',8-cyclase: moaA (K1X41_04475).
2. (8S)-3',8-Cyclo-7,8-dihydroguanosine 5'-triphosphate => Precursor Z. (8S)-3',8-Cyclo-7,8-dihydroguanosine 5'-triphosphate + H2O <=> Precursor Z + Diphosphate (R11372, EC 4.6.1.17). Catalysed by cyclic pyranopterin monophosphate synthase: moaC (K1X41_04505).
3. Precursor Z => Molybdopterin. Precursor Z + 2 Thiocarboxy-[sulfur-carrier protein] <=> Molybdopterin + 2 Sulfur-carrier protein (R09395, EC 2.8.1.12). Catalysed by molybdopterin synthase catalytic subunit: K1X41_04480.
4. Molybdopterin => Adenylated molybdopterin. Reaction R09726. No gene is listed for this step.
5. Adenylated molybdopterin => Molybdoenzyme molybdenum cofactor. Adenylated molybdopterin + Molybdate <=> Molybdoenzyme molybdenum cofactor + AMP + H2O (R09735, EC 2.10.1.1). Catalysed by molybdopterin molybdotransferase: K1X41_04500.

## C1-unit interconversion, prokaryotes (module M00140, partly present)
1. Tetrahydrofolate => 5,10-Methylenetetrahydrofolate. 5,10-Methylenetetrahydrofolate + Glycine + H2O <=> Tetrahydrofolate + L-Serine (R00945, EC 2.1.2.1). Catalysed by glycine hydroxymethyltransferase: K1X41_07445, K1X41_13800.
2. 5,10-Methylenetetrahydrofolate <=> 5,10-Methenyltetrahydrofolate. 5,10-Methylenetetrahydrofolate + NADP+ <=> 5,10-Methenyltetrahydrofolate + NADPH (R01220, EC 1.5.1.5). Catalysed by methylenetetrahydrofolate dehydrogenase (NADP+) / methenyltetrahydrofolate cyclohydrolase: K1X41_07440.
3. 5,10-Methenyltetrahydrofolate <=> 10-Formyltetrahydrofolate. 5,10-Methenyltetrahydrofolate + H2O <=> 10-Formyltetrahydrofolate + H+ (R01655, EC 3.5.4.9). Catalysed by methylenetetrahydrofolate dehydrogenase (NADP+) / methenyltetrahydrofolate cyclohydrolase: K1X41_07440.
4. 10-Formyltetrahydrofolate => Tetrahydrofolate. Reaction R00943. No gene is listed for this step.

## NAD biosynthesis, aspartate => quinolinate => NAD (module M00115, partly present)
1. L-Aspartate => Iminoaspartate. Reaction R00481 or R07410 or R07407. No gene is listed for this step.
2. Iminoaspartate => Quinolinate. Quinolinate + 2 H2O + Orthophosphate <=> Iminoaspartate + Glycerone phosphate (R04292, EC 2.5.1.72). Catalysed by quinolinate synthase: nadA (K1X41_13630).
3. Quinolinate => Nicotinate D-ribonucleotide. Reaction R03348. No gene is listed for this step.
4. Nicotinate D-ribonucleotide => Deamino-NAD+. ATP + Nicotinate D-ribonucleotide <=> Diphosphate + Deamino-NAD+ (R03005, EC 2.7.7.18). Catalysed by nicotinate-nucleotide adenylyltransferase: nadD (K1X41_02420).
5. Deamino-NAD+ => NAD+. ATP + Deamino-NAD+ + Ammonia <=> AMP + Diphosphate + NAD+ (R00189, EC 6.3.1.5). Catalysed by NAD+ synthase: nadE (K1X41_02670).

## Pantothenate biosynthesis, valine/L-aspartate => pantothenate (module M00119, partly present)
1. L-Valine <=> 3-Methyl-2-oxobutanoic acid. L-Valine + 2-Oxoglutarate <=> 3-Methyl-2-oxobutanoic acid + L-Glutamate (R01214, EC 2.6.1.42). Catalysed by branched-chain amino acid aminotransferase: K1X41_03010.
2. 3-Methyl-2-oxobutanoic acid => 2-Dehydropantoate. 5,10-Methylenetetrahydrofolate + 3-Methyl-2-oxobutanoic acid + H2O <=> Tetrahydrofolate + 2-Dehydropantoate (R01226, EC 2.1.2.11). Catalysed by 3-methyl-2-oxobutanoate hydroxymethyltransferase: panB (K1X41_11130).
3. 2-Dehydropantoate => (R)-Pantoate. Reaction R02472. No gene is listed for this step.
4. New starting compound: L-Aspartate => beta-Alanine. Reaction R00489. No gene is listed for this step.
5. (R)-Pantoate + beta-Alanine => Pantothenate. ATP + (R)-Pantoate + beta-Alanine <=> AMP + Diphosphate + Pantothenate (R02473, EC 6.3.2.1). Catalysed by pantoate--beta-alanine ligase: panC (K1X41_11125).

## Lipoic acid biosynthesis, plants and bacteria, octanoyl-ACP => dihydrolipoyl-E2/H (module M00881, partly present)
1. Octanoyl-[acp] => [Lipoyl-carrier protein E2]-N6-octanoyl-L-lysine. Reaction R12427. No gene is listed for this step.
2. [Lipoyl-carrier protein E2]-N6-octanoyl-L-lysine => Enzyme N6-(dihydrolipoyl)lysine. [Lipoyl-carrier protein E2]-N6-octanoyl-L-lysine + [Fe-S] cluster scaffold protein carrying a [4Fe-4S]2+ cluster + 2 S-Adenosyl-L-methionine + 2 Reduced [2Fe-2S] ferredoxin + 8 H+ <=> Enzyme N6-(dihydrolipoyl)lysine + [Fe-S] cluster scaffold protein + 2 Hydrogen sulfide + 4 Fe2+ + 2 L-Methionine + 2 5'-Deoxyadenosine + 2 Oxidized [2Fe-2S] ferredoxin (R12423, EC 2.8.1.8). Catalysed by lipoyl synthase: lipA (K1X41_03895).
3. From the substrate of step 1: Octanoyl-[acp] => [Glycine cleavage system H]-N6-octanoyl-L-lysine. Reaction R12428. No gene is listed for this step.
4. [Glycine cleavage system H]-N6-octanoyl-L-lysine => Dihydrolipoylprotein. [Glycine cleavage system H]-N6-octanoyl-L-lysine + [Fe-S] cluster scaffold protein carrying a [4Fe-4S]2+ cluster + 2 S-Adenosyl-L-methionine + 2 Reduced [2Fe-2S] ferredoxin + 8 H+ <=> Dihydrolipoylprotein + [Fe-S] cluster scaffold protein + 2 Hydrogen sulfide + 4 Fe2+ + 2 L-Methionine + 2 5'-Deoxyadenosine + 2 Oxidized [2Fe-2S] ferredoxin (R12424, EC 2.8.1.8). Catalysed by lipoyl synthase: lipA.

## Further reactions
Malonyl-[acp] methyl ester => 3-Ketoglutaryl-[acp] methyl ester. Malonyl-[acp] methyl ester + Malonyl-[acyl-carrier protein] <=> 3-Ketoglutaryl-[acp] methyl ester + CO2 + Acyl-carrier protein (R10115, EC 2.3.1.179). Catalysed by 3-oxoacyl-[acyl-carrier-protein] synthase II: K1X41_01070.
3-Ketoglutaryl-[acp] methyl ester => 3-Hydroxyglutaryl-[acp] methyl ester. 3-Ketoglutaryl-[acp] methyl ester + NADPH + H+ <=> 3-Hydroxyglutaryl-[acp] methyl ester + NADP+ (R10116, EC 1.1.1.100). Catalysed by 3-oxoacyl-[acyl-carrier protein] reductase: K1X41_06180, K1X41_09565, K1X41_11195, K1X41_12440, K1X41_14675.
Glutaryl-[acp] methyl ester => 3-Ketopimeloyl-[acp] methyl ester. Glutaryl-[acp] methyl ester + Malonyl-[acyl-carrier protein] <=> 3-Ketopimeloyl-[acp] methyl ester + CO2 + Acyl-carrier protein (R10119, EC 2.3.1.179). Catalysed by 3-oxoacyl-[acyl-carrier-protein] synthase II: K1X41_01070.
3-Ketopimeloyl-[acp] methyl ester => 3-Hydroxypimeloyl-[acp] methyl ester. 3-Ketopimeloyl-[acp] methyl ester + NADPH + H+ <=> 3-Hydroxypimeloyl-[acp] methyl ester + NADP+ (R10120, EC 1.1.1.100). Catalysed by 3-oxoacyl-[acyl-carrier protein] reductase: K1X41_06180, K1X41_09565, K1X41_11195, K1X41_12440, K1X41_14675.
Thiamin monophosphate => Thiamin diphosphate. ATP + Thiamin monophosphate <=> ADP + Thiamin diphosphate (R00617, EC 2.7.4.16). Catalysed by thiamine-monophosphate kinase: thiL (K1X41_00330).
2-Methoxy-6-all-trans-polyprenyl-1,4-benzoquinol => 5-Methoxy-2-methyl-3-(all-trans-polyprenyl)benzene-1,4-diol. S-Adenosyl-L-methionine + 2-Methoxy-6-all-trans-polyprenyl-1,4-benzoquinol <=> S-Adenosyl-L-homocysteine + 5-Methoxy-2-methyl-3-(all-trans-polyprenyl)benzene-1,4-diol (R09737, EC 2.1.1.201). Catalysed by demethylmenaquinone methyltransferase / 2-methoxy-6-polyprenyl-1,4-benzoquinol methylase: K1X41_10775.
L-Tryptophan => L-Formylkynurenine. L-Tryptophan + Oxygen <=> L-Formylkynurenine (R00678, EC 1.13.11.11). Catalysed by tryptophan 2,3-dioxygenase: K1X41_06830.
3-Hydroxy-L-kynurenine => 3-Hydroxyanthranilate. 3-Hydroxy-L-kynurenine + H2O <=> 3-Hydroxyanthranilate + L-Alanine (R02668, EC 3.7.1.3). Catalysed by kynureninase: K1X41_00665.
D-Fructose 6-phosphate => D-Mannose 6-phosphate. D-Mannose 6-phosphate <=> D-Fructose 6-phosphate (R00772, EC 5.3.1.8). Catalysed by mannose-6-phosphate isomerase: manA (K1X41_06290).
6-(Hydroxymethyl)-7,8-dihydropterin => Dihydropteroate. 6-(Hydroxymethyl)-7,8-dihydropterin + 4-Aminobenzoate <=> Dihydropteroate + H2O (R03066, EC 2.5.1.15). Catalysed by dihydropteroate synthase: folP (K1X41_04935).
6-Hydroxymethyl-7,8-dihydropterin diphosphate => Dihydropteroate. 6-Hydroxymethyl-7,8-dihydropterin diphosphate + 4-Aminobenzoate <=> Diphosphate + Dihydropteroate (R03067, EC 2.5.1.15). Catalysed by dihydropteroate synthase: folP.
Dihydropteroate => Dihydrofolate. ATP + Dihydropteroate + L-Glutamate <=> ADP + Orthophosphate + Dihydrofolate (R02237, EC 6.3.2.12, 6.3.2.17). Catalysed by dihydrofolate synthase / folylpolyglutamate synthase: K1X41_01635.
Dihydrofolate <=> Tetrahydrofolate. Tetrahydrofolate + NAD+ <=> Dihydrofolate + NADH + H+ (R00936, EC 1.5.1.3). Catalysed by dihydrofolate reductase: K1X41_04085.
Dihydrofolate <=> Tetrahydrofolate. Tetrahydrofolate + NADP+ <=> Dihydrofolate + NADPH + H+ (R00939, EC 1.5.1.3). Catalysed by dihydrofolate reductase: K1X41_04085.
D-Glucose 1-phosphate => UDP-glucose. UTP + D-Glucose 1-phosphate <=> Diphosphate + UDP-glucose (R00289, EC 2.7.7.9). Catalysed by UTP--glucose-1-phosphate uridylyltransferase: K1X41_11935.
2-Oxo-3-hydroxy-4-phosphobutanoate <=> O-Phospho-4-hydroxy-L-threonine. O-Phospho-4-hydroxy-L-threonine + 2-Oxoglutarate <=> 2-Oxo-3-hydroxy-4-phosphobutanoate + L-Glutamate (R05085, EC 2.6.1.52). Catalysed by phosphoserine aminotransferase: serC (K1X41_11830).
Pyridoxine phosphate => Pyridoxal phosphate. Pyridoxine phosphate + Oxygen <=> Hydrogen peroxide + Pyridoxal phosphate (R00278, EC 1.4.3.5). Catalysed by pyridoxamine 5'-phosphate oxidase: K1X41_08445.
6-Amino-6-deoxyfutalosine => Futalosine. 6-Amino-6-deoxyfutalosine + H2O <=> Futalosine + Ammonia (R10695, EC 3.5.4.40). Catalysed by aminodeoxyfutalosine deaminase: K1X41_03435.
3-Aminopropanal => beta-Alanine. 3-Aminopropanal + NAD+ + H2O <=> beta-Alanine + NADH + H+ (R00904, EC 1.2.1.3). Catalysed by aldehyde dehydrogenase (NAD+): K1X41_06250.
D-Ribose 5-phosphate + D-Glyceraldehyde 3-phosphate + L-Glutamine => Pyridoxal phosphate. D-Ribose 5-phosphate + D-Glyceraldehyde 3-phosphate + L-Glutamine <=> Pyridoxal phosphate + L-Glutamate + 3 H2O + Orthophosphate (R10089, EC 4.3.3.6). Catalysed by pyridoxal 5'-phosphate synthase pdxS subunit: pdxS (K1X41_14160).
Chorismate => 4-Amino-4-deoxychorismate. Chorismate + L-Glutamine <=> 4-Amino-4-deoxychorismate + L-Glutamate (R01716, EC 2.6.1.85). Catalysed by para-aminobenzoate synthetase component II: K1X41_08975.
Heme => Heme O. Heme + H2O + trans,trans-Farnesyl diphosphate <=> Heme O + Diphosphate (R07411, EC 2.5.1.141). Catalysed by heme o synthase: cyoE (K1X41_00510), K1X41_01760.
Heme O => Heme A. Heme O + H2O + 2 Acceptor <=> Heme A + 2 Reduced acceptor (R07412, EC 1.17.99.9). Catalysed by heme a synthase: K1X41_01765.
GTP => 7,8-Dihydroneopterin 3'-triphosphate. GTP + H2O <=> 7,8-Dihydroneopterin 3'-triphosphate + Formate (R00424, EC 3.5.4.16). Catalysed by GTP cyclohydrolase IA: K1X41_04940.
NAD+ => NADP+. ATP + NAD+ <=> ADP + NADP+ (R00104, EC 2.7.1.23). Catalysed by NAD+ kinase: K1X41_05745.
Dihydrofolate <=> Folate. Dihydrofolate + NAD+ <=> Folate + NADH + H+ (R02235, EC 1.5.1.3). Catalysed by dihydrofolate reductase: K1X41_04085.
Folate => Tetrahydrofolate. Tetrahydrofolate + 2 NAD+ <=> Folate + 2 NADH + 2 H+ (R00937, EC 1.5.1.3). Catalysed by dihydrofolate reductase: K1X41_04085.
Tetrahydrofolate <=> THF-L-glutamate. ATP + Tetrahydrofolate + L-Glutamate <=> ADP + Orthophosphate + THF-L-glutamate (R00942, EC 6.3.2.17). Catalysed by dihydrofolate synthase / folylpolyglutamate synthase: K1X41_01635.
Folate => Tetrahydrofolate. Tetrahydrofolate + 2 NADP+ <=> Folate + 2 NADPH + 2 H+ (R00940, EC 1.5.1.3). Catalysed by dihydrofolate reductase: K1X41_04085.
Dihydrofolate <=> Folate. Dihydrofolate + NADP+ <=> Folate + NADPH + H+ (R02236, EC 1.5.1.3). Catalysed by dihydrofolate reductase: K1X41_04085.
Enzyme N6-(dihydrolipoyl)lysine <=> Enzyme N6-(lipoyl)lysine. Enzyme N6-(dihydrolipoyl)lysine + NAD+ <=> Enzyme N6-(lipoyl)lysine + NADH + H+ (R07618, EC 1.8.1.4). Catalysed by dihydrolipoyl dehydrogenase: lpdA (K1X41_01245).
Pyridoxal <=> Pyridoxal phosphate. ATP + Pyridoxal <=> ADP + Pyridoxal phosphate (R00174, EC 2.7.1.35). Catalysed by pyridoxine kinase: pdxY (K1X41_02160).
L-Methionine => S-Adenosyl-L-methionine. Orthophosphate + Diphosphate + S-Adenosyl-L-methionine <=> ATP + L-Methionine + H2O (R00177, EC 2.5.1.6). Catalysed by S-adenosylmethionine synthetase: metK (K1X41_02620).
Nicotinamide => Nicotinate. Nicotinamide + H2O <=> Nicotinate + Ammonia (R01268, EC 3.5.1.19). Catalysed by nicotinamidase/pyrazinamidase: K1X41_14745.
Nicotinate => Nicotinate D-ribonucleotide. Nicotinate D-ribonucleotide + Diphosphate + ADP + Orthophosphate <=> Nicotinate + 5-Phospho-alpha-D-ribose 1-diphosphate + ATP + H2O + H+ (R01724, EC 6.3.4.21). Catalysed by nicotinate phosphoribosyltransferase: K1X41_15025.
Pyridoxine <=> Pyridoxine phosphate. ATP + Pyridoxine <=> ADP + Pyridoxine phosphate (R01909, EC 2.7.1.35). Catalysed by pyridoxine kinase: pdxY.
L-Cysteine => [Enzyme]-S-sulfanylcysteine. [Enzyme]-cysteine + L-Cysteine <=> [Enzyme]-S-sulfanylcysteine + L-Alanine (R07460, EC 2.8.1.7). Catalysed by cysteine desulfurase: K1X41_15185.
Octanoic acid => [Lipoyl-carrier protein E2]-N6-octanoyl-L-lysine. ATP + Octanoic acid + Lipoyl-carrier protein E2 <=> [Lipoyl-carrier protein E2]-N6-octanoyl-L-lysine + AMP + Diphosphate (R12429, EC 6.3.1.20). Catalysed by lipoate---protein ligase: K1X41_09715.
7,8-Dihydrobiopterin => Tetrahydrobiopterin. Tetrahydrobiopterin + NADP+ <=> 7,8-Dihydrobiopterin + NADPH + H+ (R11765, EC 1.5.1.3). Catalysed by dihydrofolate reductase: K1X41_04085.
THF-polyglutamate <=> THF-polyglutamate. ATP + THF-polyglutamate(n) + L-Glutamate <=> ADP + Orthophosphate + THF-polyglutamate(n+1) (R04241, EC 6.3.2.17). Catalysed by dihydrofolate synthase / folylpolyglutamate synthase: K1X41_01635.

## Modules complete in this genome
Adenine ribonucleotide biosynthesis, IMP => ADP,ATP (M00049)
Pyrimidine ribonucleotide biosynthesis, UMP => UDP/UTP,CDP/CTP (M00052)
Coenzyme A biosynthesis, pantothenate => CoA (M00120)
